Pathway: Microbial metabolism in diverse environments - Anaerotignum sp. MB30-C6
KEGG pathway anv01120
Organism: Anaerotignum sp. MB30-C6 (Prokaryotes > Bacteria > Clostridia > Anaerotignum)
The steps and any description are KEGG's general ones. This genome's genes are matched to them by orthology.
Class: Pathway map

Pentose phosphate pathway, non-oxidative phase, fructose-6P => ribose-5P (module M00007, complete in this genome)
1) D-Fructose 6-phosphate + D-Glyceraldehyde 3-phosphate <=> D-Erythrose 4-phosphate + D-Xylulose 5-phosphate (R01067, EC 2.2.1.1). Catalysed by transketolase: tkt (RBQ60_12450).
2) D-Erythrose 4-phosphate + D-Fructose 6-phosphate <=> Sedoheptulose 7-phosphate + D-Glyceraldehyde 3-phosphate. Sedoheptulose 7-phosphate + D-Glyceraldehyde 3-phosphate <=> D-Erythrose 4-phosphate + D-Fructose 6-phosphate (R08575, EC 2.2.1.2). Catalysed by transaldolase: fsa (RBQ60_12455).
3) Sedoheptulose 7-phosphate + D-Glyceraldehyde 3-phosphate <=> D-Ribose 5-phosphate + D-Xylulose 5-phosphate (R01641, EC 2.2.1.1). Catalysed by transketolase: tkt.
4) D-Xylulose 5-phosphate <=> D-Ribulose 5-phosphate. D-Ribulose 5-phosphate <=> D-Xylulose 5-phosphate (R01529, EC 5.1.3.1). Catalysed by ribulose-phosphate 3-epimerase: rpe (RBQ60_11360).
5) D-Ribulose 5-phosphate <=> D-Ribose 5-phosphate. D-Ribose 5-phosphate <=> D-Ribulose 5-phosphate (R01056, EC 5.3.1.6). Catalysed by ribose 5-phosphate isomerase B: rpiB (RBQ60_01600).

Phosphate acetyltransferase-acetate kinase pathway, acetyl-CoA => acetate (module M00579, complete in this genome)
1) Acetyl-CoA <=> Acetyl phosphate. Acetyl-CoA + Orthophosphate <=> CoA + Acetyl phosphate (R00230, EC 2.3.1.8). Catalysed by phosphate acetyltransferase: pta (RBQ60_03155).
2) Acetyl phosphate <=> Acetate. ATP + Acetate <=> ADP + Acetyl phosphate (R00315, EC 2.7.2.1). Catalysed by acetate kinase: RBQ60_03160.

Reductive pentose phosphate cycle (Calvin cycle) (module M00165, partly present)
1) CO2 + D-Ribulose 1,5-bisphosphate <=> 3-Phospho-D-glycerate. Reaction R00024. No gene is listed for this step.
2) 3-Phospho-D-glycerate <=> 3-Phospho-D-glyceroyl phosphate. ATP + 3-Phospho-D-glycerate <=> ADP + 3-Phospho-D-glyceroyl phosphate (R01512, EC 2.7.2.3). Catalysed by phosphoglycerate kinase: RBQ60_02920.
3) 3-Phospho-D-glyceroyl phosphate <=> D-Glyceraldehyde 3-phosphate. D-Glyceraldehyde 3-phosphate + Orthophosphate + NAD+ <=> 3-Phospho-D-glyceroyl phosphate + NADH + H+ (R01061, EC 1.2.1.12). Catalysed by glyceraldehyde 3-phosphate dehydrogenase (phosphorylating): gap (RBQ60_06155), gap (RBQ60_06160).
4) D-Glyceraldehyde 3-phosphate <=> Glycerone phosphate (R01015, EC 5.3.1.1). Catalysed by triosephosphate isomerase (TIM): tpiA (RBQ60_02930).
5) D-Glyceraldehyde 3-phosphate + Glycerone phosphate <=> D-Fructose 1,6-bisphosphate. D-Fructose 1,6-bisphosphate <=> Glycerone phosphate + D-Glyceraldehyde 3-phosphate (R01068, EC 4.1.2.13). Catalysed by fructose-bisphosphate aldolase, class II: RBQ60_08820, fba (RBQ60_11825).
6) D-Fructose 1,6-bisphosphate <=> D-Fructose 6-phosphate. D-Fructose 1,6-bisphosphate + H2O <=> D-Fructose 6-phosphate + Orthophosphate (R00762, EC 3.1.3.11). Catalysed by fructose-1,6-bisphosphatase III: RBQ60_11310.
7) D-Fructose 6-phosphate + D-Glyceraldehyde 3-phosphate <=> D-Erythrose 4-phosphate + D-Xylulose 5-phosphate. Reaction R01067 (tkt), as in step 1 of module M00007.
8) D-Erythrose 4-phosphate + Glycerone phosphate <=> Sedoheptulose 1,7-bisphosphate. Sedoheptulose 1,7-bisphosphate <=> Glycerone phosphate + D-Erythrose 4-phosphate (R01829, EC 4.1.2.13). Catalysed by fructose-bisphosphate aldolase, class II: RBQ60_08820, fba.
9) From the product of step 7: D-Erythrose 4-phosphate + D-Fructose 6-phosphate <=> Sedoheptulose 7-phosphate + D-Glyceraldehyde 3-phosphate. Reaction R08575 (fsa), as in step 2 of module M00007.
10) From the product of step 8: Sedoheptulose 1,7-bisphosphate <=> Sedoheptulose 7-phosphate. Reaction R01845. No gene is listed for this step.
11) Sedoheptulose 7-phosphate + D-Glyceraldehyde 3-phosphate <=> D-Ribose 5-phosphate + D-Xylulose 5-phosphate. Reaction R01641 (tkt), as in step 3 of module M00007.
12) D-Ribose 5-phosphate <=> D-Ribulose 5-phosphate. Reaction R01056 (rpiB), as in step 5 of module M00007.
13) From the product of step 11: D-Xylulose 5-phosphate <=> D-Ribulose 5-phosphate. Reaction R01529 (rpe), as in step 4 of module M00007.
14) D-Ribulose 5-phosphate <=> D-Ribulose 1,5-bisphosphate. Reaction R01523. No gene is listed for this step.

Pentose phosphate pathway (Pentose phosphate cycle) (module M00004, partly present)
1) beta-D-Glucose 6-phosphate <=> D-Glucono-1,5-lactone 6-phosphate. Reaction R02736 or R10907. No gene is listed for this step.
2) D-Glucono-1,5-lactone 6-phosphate <=> 6-Phospho-D-gluconate. Reaction R02035. No gene is listed for this step.
3) 6-Phospho-D-gluconate <=> D-Ribulose 5-phosphate. 6-Phospho-D-gluconate + NADP+ <=> D-Ribulose 5-phosphate + CO2 + NADPH + H+ (R01528, EC 1.1.1.44). Catalysed by 6-phosphogluconate dehydrogenase: gndA (RBQ60_10445). Alternatively: 6-Phospho-D-gluconate + NAD+ <=> D-Ribulose 5-phosphate + CO2 + NADH + H+ (R10221, EC 1.1.1.343). Catalysed by 6-phosphogluconate dehydrogenase: gndA.
4) D-Ribulose 5-phosphate <=> D-Xylulose 5-phosphate. Reaction R01529 (rpe), as in step 4 of module M00007.
5) From the product of step 3: D-Ribulose 5-phosphate <=> D-Ribose 5-phosphate. Reaction R01056 (rpiB), as in step 5 of module M00007.
6) D-Ribose 5-phosphate + D-Xylulose 5-phosphate <=> Sedoheptulose 7-phosphate + D-Glyceraldehyde 3-phosphate. Reaction R01641 (tkt), as in step 3 of module M00007.
7) Sedoheptulose 7-phosphate + D-Glyceraldehyde 3-phosphate <=> D-Erythrose 4-phosphate + D-Fructose 6-phosphate. Reaction R08575 (fsa), as in step 2 of module M00007.
8) D-Erythrose 4-phosphate + D-Xylulose 5-phosphate <=> D-Fructose 6-phosphate + D-Glyceraldehyde 3-phosphate. Reaction R01067 (tkt), as in step 1 of module M00007.
9) D-Fructose 6-phosphate <=> alpha-D-Glucose 6-phosphate. alpha-D-Glucose 6-phosphate <=> D-Fructose 6-phosphate (R13199, EC 5.3.1.9). Catalysed by glucose-6-phosphate isomerase: RBQ60_13690.
10) alpha-D-Glucose 6-phosphate <=> beta-D-Glucose 6-phosphate (R02739, EC 5.3.1.9). Catalysed by glucose-6-phosphate isomerase: RBQ60_13690.

Further reactions
  Acetyl-CoA <=> Malonyl-CoA. ATP + Acetyl-CoA + HCO3- <=> ADP + Orthophosphate + Malonyl-CoA (R00742, EC 6.4.1.2). Catalysed by acetyl-CoA carboxylase, biotin carboxylase subunit: RBQ60_11695; acetyl-CoA carboxylase biotin carboxyl carrier protein: accB (RBQ60_11705).
  (S)-Methylmalonyl-CoA <=> (R)-Methylmalonyl-CoA. (R)-Methylmalonyl-CoA <=> (S)-Methylmalonyl-CoA (R02765, EC 5.1.99.1). Catalysed by methylmalonyl-CoA/ethylmalonyl-CoA epimerase: RBQ60_07820.
  Fumarate <=> (S)-Malate. (S)-Malate <=> Fumarate + H2O (R01082, EC 4.2.1.2). Catalysed by fumarate hydratase, class II: fumC (RBQ60_04450).
  Acetaldehyde <=> Acetyl-CoA. Acetaldehyde + CoA + NAD+ <=> Acetyl-CoA + NADH + H+ (R00228, EC 1.2.1.10). Catalysed by acetaldehyde dehydrogenase / alcohol dehydrogenase: adhE (RBQ60_04315).
  Acetyl-CoA <=> Pyruvate. 2 Reduced ferredoxin + Acetyl-CoA + CO2 + 2 H+ <=> 2 Oxidized ferredoxin + Pyruvate + CoA (R01196, EC 1.2.7.1, 1.2.7.11). Catalysed by pyruvate ferredoxin oxidoreductase alpha subunit: porA (RBQ60_09390); pyruvate ferredoxin oxidoreductase beta subunit: RBQ60_09385; pyruvate ferredoxin oxidoreductase delta subunit: RBQ60_09395; pyruvate ferredoxin oxidoreductase gamma subunit: RBQ60_09400; 2-oxoglutarate/2-oxoacid ferredoxin oxidoreductase subunit alpha: vorB (RBQ60_06220), RBQ60_10405; 2-oxoglutarate/2-oxoacid ferredoxin oxidoreductase subunit beta: RBQ60_06225, RBQ60_10400; pyruvate-ferredoxin/flavodoxin oxidoreductase: nifJ (RBQ60_12010), nifJ (RBQ60_15070).
  Acetyl-CoA <=> Pyruvate. Pyruvate + CoA + Oxidized flavodoxin <=> Acetyl-CoA + CO2 + Reduced flavodoxin (R10866, EC 1.2.8.1). Catalysed by pyruvate-ferredoxin/flavodoxin oxidoreductase: nifJ.
  Pyruvate <=> Phosphoenolpyruvate. ATP + Pyruvate + Orthophosphate <=> AMP + Phosphoenolpyruvate + Diphosphate (R00206, EC 2.7.9.1). Catalysed by pyruvate, orthophosphate dikinase: ppdK (RBQ60_01460).
  Pyruvate <=> Oxaloacetate. ATP + Pyruvate + HCO3- <=> ADP + Orthophosphate + Oxaloacetate (R00344, EC 6.4.1.1). Catalysed by pyruvate carboxylase: RBQ60_05795.
  Succinyl-CoA <=> 2-Oxoglutarate. 2 Reduced ferredoxin + Succinyl-CoA + CO2 + 2 H+ <=> 2 Oxidized ferredoxin + 2-Oxoglutarate + CoA (R01197, EC 1.2.7.11, 1.2.7.3). Catalysed by 2-oxoglutarate/2-oxoacid ferredoxin oxidoreductase subunit alpha: vorB, RBQ60_10405; 2-oxoglutarate/2-oxoacid ferredoxin oxidoreductase subunit beta: RBQ60_06225, RBQ60_10400; 2-oxoglutarate ferredoxin oxidoreductase subunit delta: RBQ60_06215, RBQ60_10410; 2-oxoglutarate ferredoxin oxidoreductase subunit gamma: RBQ60_06230, RBQ60_10395.
  Isocitrate <=> cis-Aconitate. Isocitrate <=> cis-Aconitate + H2O (R01900, EC 4.2.1.3). Catalysed by aconitate hydratase: RBQ60_05305.
  cis-Aconitate <=> Citrate. Citrate <=> cis-Aconitate + H2O (R01325, EC 4.2.1.3). Catalysed by aconitate hydratase: RBQ60_05305.
  (2S)-Ethylmalonyl-CoA <=> (2R)-Ethylmalonyl-CoA (R09979, EC 5.1.99.1). Catalysed by methylmalonyl-CoA/ethylmalonyl-CoA epimerase: RBQ60_07820.
  Oxaloacetate + Acetyl-CoA <=> Citrate. Citrate + CoA <=> Acetyl-CoA + H2O + Oxaloacetate (R00351, EC 2.3.3.3). Catalysed by citrate (Re)-synthase: RBQ60_05310.
  2-Oxoglutarate <=> L-Glutamate. L-Glutamate + NADP+ + H2O <=> 2-Oxoglutarate + Ammonia + NADPH + H+ (R00248, EC 1.4.1.13, 1.4.1.4). Catalysed by glutamate dehydrogenase (NADP+): gdhA (RBQ60_00780), gdhA (RBQ60_02045); glutamate synthase (NADPH) small chain: gltA (RBQ60_14755).
  Glutarate <=> Glutaryl-CoA. Glutarate + Succinyl-CoA <=> Glutaryl-CoA + Succinate (R13035, EC 2.8.3.-). Catalysed by glutaryl-CoA transferase: RBQ60_04565.
  Glycine <=> L-Serine. 5,10-Methylenetetrahydrofolate + Glycine + H2O <=> Tetrahydrofolate + L-Serine (R00945, EC 2.1.2.1). Catalysed by glycine hydroxymethyltransferase: glyA (RBQ60_05110).
  D-Glycerate <=> 2-Phospho-D-glycerate. D-Glycerate + ATP <=> 2-Phospho-D-glycerate + ADP (R08572, EC 2.7.1.165). Catalysed by glycerate 2-kinase: RBQ60_10310.
  2-Phospho-D-glycerate <=> Phosphoenolpyruvate. 2-Phospho-D-glycerate <=> Phosphoenolpyruvate + H2O (R00658, EC 4.2.1.11). Catalysed by enolase 1/2/3: eno (RBQ60_02940).
  Phenylacetic acid <=> Phenylacetyl-CoA. ATP + Phenylacetic acid + CoA <=> AMP + Diphosphate + Phenylacetyl-CoA (R02539, EC 6.2.1.30). Catalysed by phenylacetate-CoA ligase: RBQ60_09380.
  Formate + Tetrahydrofolate <=> 10-Formyltetrahydrofolate. Tetrahydrofolate + Formate + ATP <=> ADP + Orthophosphate + 10-Formyltetrahydrofolate (R00943, EC 6.3.4.3). Catalysed by formate--tetrahydrofolate ligase: RBQ60_13050.
  10-Formyltetrahydrofolate <=> 5,10-Methenyltetrahydrofolate. 5,10-Methenyltetrahydrofolate + H2O <=> 10-Formyltetrahydrofolate + H+ (R01655, EC 3.5.4.9). Catalysed by methylenetetrahydrofolate dehydrogenase (NADP+) / methenyltetrahydrofolate cyclohydrolase: RBQ60_13045.
  5,10-Methenyltetrahydrofolate <=> 5,10-Methylenetetrahydrofolate. 5,10-Methylenetetrahydrofolate + NADP+ <=> 5,10-Methenyltetrahydrofolate + NADPH (R01220, EC 1.5.1.5). Catalysed by methylenetetrahydrofolate dehydrogenase (NADP+) / methenyltetrahydrofolate cyclohydrolase: RBQ60_13045.
  D-Galactonate <=> 2-Dehydro-3-deoxy-D-galactonate. D-Galactonate <=> 2-Dehydro-3-deoxy-D-galactonate + H2O (R03033, EC 4.2.1.6). Catalysed by galactonate dehydratase: dgoD (RBQ60_10490).
  L-Aspartate <=> 4-Phospho-L-aspartate. ATP + L-Aspartate <=> ADP + 4-Phospho-L-aspartate (R00480, EC 2.7.2.4). Catalysed by aspartate kinase: RBQ60_02175, RBQ60_10140.
  4-Phospho-L-aspartate <=> L-Aspartate 4-semialdehyde. L-Aspartate 4-semialdehyde + Orthophosphate + NADP+ <=> 4-Phospho-L-aspartate + NADPH + H+ (R02291, EC 1.2.1.11). Catalysed by aspartate-semialdehyde dehydrogenase: RBQ60_10770.
  2-Dehydro-3-deoxy-6-phospho-D-gluconate <=> Pyruvate + D-Glyceraldehyde 3-phosphate. 2-Dehydro-3-deoxy-6-phospho-D-gluconate <=> D-Glyceraldehyde 3-phosphate + Pyruvate (R05605, EC 4.1.2.14). Catalysed by 2-dehydro-3-deoxyphosphogluconate aldolase / (4S)-4-hydroxy-2-oxoglutarate aldolase: eda (RBQ60_10450), RBQ60_10460.
  D-Fructose 6-phosphate <=> D-Fructose 1,6-bisphosphate. ATP + D-Fructose 6-phosphate <=> ADP + D-Fructose 1,6-bisphosphate (R00756, EC 2.7.1.11). Catalysed by 6-phosphofructokinase 1: RBQ60_08815, RBQ60_11980; ATP-dependent phosphofructokinase / diphosphate-dependent phosphofructokinase: RBQ60_05760.
  Sulfite <=> Hydrogen sulfide. Hydrogen sulfide + 3 NADP+ + 3 H2O <=> Sulfite + 3 NADPH + 3 H+ (R00858, EC 1.8.1.2). Catalysed by anaerobic sulfite reductase subunit C: asrC (RBQ60_12100); anaerobic sulfite reductase subunit A: asrA (RBQ60_12110); anaerobic sulfite reductase subunit B: asrB (RBQ60_12105).
  Ectoine <=> N(alpha)-Acetyl-L-2,4-diaminobutyrate. Ectoine + H2O <=> N(alpha)-Acetyl-L-2,4-diaminobutyrate (R09800, EC 3.5.4.44). Catalysed by ectoine hydrolase: RBQ60_04500.
  Propanoyl-CoA <=> Propenoyl-CoA. Propanoyl-CoA + NAD+ <=> Propenoyl-CoA + NADH + H+ (R10161, EC 1.3.1.95). Catalysed by acrylyl-CoA reductase (NADH): RBQ60_06035.
  Pyruvate <=> Phosphoenolpyruvate. ATP + Pyruvate <=> ADP + Phosphoenolpyruvate (R00200, EC 2.7.1.40). Catalysed by pyruvate kinase: pyk (RBQ60_11975).
  Pyruvate <=> Acetyl-CoA. Pyruvate + CoA + NAD+ <=> Acetyl-CoA + CO2 + NADH + H+ (R00209, EC 1.2.1.104). Catalysed by dihydrolipoyl dehydrogenase: lpdA (RBQ60_03375), lpdA (RBQ60_05190), lpdA (RBQ60_07760); pyruvate dehydrogenase E2 component (dihydrolipoyllysine-residue acetyltransferase): RBQ60_03370, RBQ60_05185.
  Pyruvate <=> Acetyl-CoA. Acetyl-CoA + Formate <=> CoA + Pyruvate (R00212, EC 2.3.1.54). Catalysed by formate C-acetyltransferase: pflB (RBQ60_08530).
  L-Glutamate <=> L-Glutamine. 2 L-Glutamate + NADP+ <=> L-Glutamine + 2-Oxoglutarate + NADPH + H+ (R00114, EC 1.4.1.13). Catalysed by glutamate synthase (NADPH) small chain: gltA.
  2-Oxoglutarate <=> Succinyl-CoA. 2-Oxoglutarate + CoA + NAD+ <=> Succinyl-CoA + CO2 + NADH + H+ (R08549, EC 1.2.1.105). Catalysed by dihydrolipoyl dehydrogenase: lpdA.
  4-Aminobutanoate <=> Succinate semialdehyde. 4-Aminobutanoate + 2-Oxoglutarate <=> Succinate semialdehyde + L-Glutamate (R01648, EC 2.6.1.19). Catalysed by 4-aminobutyrate aminotransferase: RBQ60_09695.
  L-Glutamate <=> L-Glutamyl-tRNA(Glu). tRNA(Glu) + L-Glutamate + ATP <=> L-Glutamyl-tRNA(Glu) + Diphosphate + AMP (R05578, EC 6.1.1.17). Catalysed by glutamyl-tRNA synthetase: gltX (RBQ60_00840).
  Isocitrate <=> 2-Oxoglutarate. Isocitrate + NAD+ <=> 2-Oxoglutarate + CO2 + NADH + H+ (R00709, EC 1.1.1.41). Catalysed by isocitrate dehydrogenase (NAD+): RBQ60_05300.
  3-Phospho-D-glycerate <=> 3-Phosphonooxypyruvate. 3-Phospho-D-glycerate + NAD+ <=> 3-Phosphonooxypyruvate + NADH + H+ (R01513, EC 1.1.1.95). Catalysed by D-3-phosphoglycerate dehydrogenase / 2-oxoglutarate reductase: RBQ60_11140, RBQ60_14845.
  Glycerone phosphate <=> Methylglyoxal. Glycerone phosphate <=> Methylglyoxal + Orthophosphate (R01016, EC 4.2.3.3). Catalysed by methylglyoxal synthase: RBQ60_00540.
  D-Fructose 6-phosphate <=> D-Fructose 1,6-bisphosphate. Diphosphate + D-Fructose 6-phosphate <=> Orthophosphate + D-Fructose 1,6-bisphosphate (R00764, EC 2.7.1.90). Catalysed by ATP-dependent phosphofructokinase / diphosphate-dependent phosphofructokinase: RBQ60_05760.
  D-Ribose 5-phosphate <=> 5-Phospho-alpha-D-ribose 1-diphosphate. ATP + D-Ribose 5-phosphate <=> AMP + 5-Phospho-alpha-D-ribose 1-diphosphate (R01049, EC 2.7.6.1). Catalysed by ribose-phosphate pyrophosphokinase: RBQ60_01735.
  L-Serine <=> O-Acetyl-L-serine. L-Serine + Acetyl-CoA <=> O-Acetyl-L-serine + CoA (R00586, EC 2.3.1.30). Catalysed by serine O-acetyltransferase: epsC (RBQ60_11180).
  Hydrogen sulfide + O-Acetyl-L-serine <=> Acetate + L-Cysteine. O-Acetyl-L-serine + Hydrogen sulfide <=> L-Cysteine + Acetate (R00897, EC 2.5.1.47). Catalysed by cysteine synthase: cysK (RBQ60_09365), RBQ60_09425, cysK (RBQ60_09445), cysK (RBQ60_13740).
  L-Serine <=> 5,10-Methylenetetrahydromethanopterin. L-Serine + 5,6,7,8-Tetrahydromethanopterin <=> 5,10-Methylenetetrahydromethanopterin + Glycine + H2O (R09099, EC 2.1.2.1). Catalysed by glycine hydroxymethyltransferase: glyA.
  2-Phospho-D-glycerate <=> 3-Phospho-D-glycerate (R01518, EC 5.4.2.12). Catalysed by 2,3-bisphosphoglycerate-independent phosphoglycerate mutase: gpmI (RBQ60_02935).
  alpha-D-Glucose 6-phosphate <=> beta-D-Fructose 6-phosphate (R02740, EC 5.3.1.9). Catalysed by glucose-6-phosphate isomerase: RBQ60_13690.
  D-Gluconic acid <=> 6-Phospho-D-gluconate. ATP + D-Gluconic acid <=> ADP + 6-Phospho-D-gluconate (R01737, EC 2.7.1.12). Catalysed by gluconokinase: RBQ60_10485.
  2-Dehydro-3-deoxy-D-gluconate <=> (4S)-4,6-Dihydroxy-2,5-dioxohexanoate. 2-Dehydro-3-deoxy-D-gluconate + NAD+ <=> (4S)-4,6-Dihydroxy-2,5-dioxohexanoate + NADH + H+ (R01542, EC 1.1.1.127). Catalysed by 2-dehydro-3-deoxy-D-gluconate 5-dehydrogenase: RBQ60_10505.
  L-Aspartate 4-semialdehyde <=> (2S,4S)-4-Hydroxy-2,3,4,5-tetrahydrodipicolinate. L-Aspartate 4-semialdehyde + Pyruvate <=> (2S,4S)-4-Hydroxy-2,3,4,5-tetrahydrodipicolinate + H2O (R10147, EC 4.3.3.7). Catalysed by 4-hydroxy-tetrahydrodipicolinate synthase: dapA (RBQ60_10775).
  5-Hydroxyectoine <=> (2S,3S)-2-Acetamido-3-hydroxy-4-aminobutyrate. 5-Hydroxyectoine + H2O <=> (2S,3S)-2-Acetamido-3-hydroxy-4-aminobutyrate (R13638, EC 3.5.4.44). Catalysed by ectoine hydrolase: RBQ60_04500.
  Ammonia <=> L-Glutamine. ATP + L-Glutamate + Ammonia <=> ADP + Orthophosphate + L-Glutamine (R00253, EC 6.3.1.2). Catalysed by glutamine synthetase: RBQ60_05445, RBQ60_10420.
  Acrylic acid <=> Acrylamide. Acrylic acid + Ammonia <=> Acrylamide + H2O (R05551, EC 3.5.1.4). Catalysed by amidase: RBQ60_09565.
  3'-Phosphoadenylyl sulfate <=> Adenylyl sulfate. 3'-Phosphoadenylyl sulfate + H2O <=> Adenylyl sulfate + Orthophosphate (R00508, EC 3.1.3.7). Catalysed by bifunctional oligoribonuclease and PAP phosphatase NrnA: RBQ60_02830.
  Hydrogen sulfide <=> Sulfite. Sulfite + 3 NADH + 3 H+ <=> Hydrogen sulfide + 3 NAD+ + 3 H2O (R10146). Catalysed by anaerobic sulfite reductase subunit C: asrC; anaerobic sulfite reductase subunit A: asrA; anaerobic sulfite reductase subunit B: asrB.
  O-Phospho-L-serine <=> L-Serine. O-Phospho-L-serine + H2O <=> L-Serine + Orthophosphate (R00582, EC 3.1.3.3). Catalysed by phosphoserine phosphatase: RBQ60_02735.
  (R)-Lactate <=> Pyruvate. (R)-Lactate + NAD+ <=> Pyruvate + NADH + H+ (R00704, EC 1.1.1.28). Catalysed by D-lactate dehydrogenase: RBQ60_01740.
  Ethanol <=> Acetaldehyde. Ethanol + NAD+ <=> Acetaldehyde + NADH + H+ (R00754, EC 1.1.1.1). Catalysed by alcohol dehydrogenase: RBQ60_01080; acetaldehyde dehydrogenase / alcohol dehydrogenase: adhE.
  D-Fructose 1-phosphate <=> Glycerone phosphate. D-Fructose 1-phosphate <=> Glycerone phosphate + D-Glyceraldehyde (R02568, EC 4.1.2.13). Catalysed by fructose-bisphosphate aldolase, class II: RBQ60_08820, fba.
  alpha-D-Glucose <=> beta-D-Glucose (R01602, EC 5.1.3.3). Catalysed by aldose 1-epimerase: RBQ60_14355.
  beta-D-Glucose <=> beta-D-Glucose 6-phosphate. ATP + beta-D-Glucose <=> ADP + beta-D-Glucose 6-phosphate (R01600, EC 2.7.1.2). Catalysed by glucokinase: RBQ60_08825, RBQ60_11530.
  alpha-D-Glucose <=> alpha-D-Glucose 6-phosphate. ATP + alpha-D-Glucose <=> ADP + alpha-D-Glucose 6-phosphate (R01786, EC 2.7.1.2). Catalysed by glucokinase: RBQ60_08825, RBQ60_11530.
  D-Glucose 1-phosphate <=> alpha-D-Glucose 6-phosphate (R00959, EC 5.4.2.2). Catalysed by phosphoglucomutase: RBQ60_01005.
  Butanal <=> Butanoyl-CoA. Butanal + CoA + NAD+ <=> Butanoyl-CoA + NADH + H+ (R01172, EC 1.2.1.10). Catalysed by acetaldehyde dehydrogenase / alcohol dehydrogenase: adhE.
  Butanoyl-CoA <=> Crotonoyl-CoA. Butanoyl-CoA + FAD <=> FADH2 + Crotonoyl-CoA (R01175, EC 1.3.8.1). Catalysed by butyryl-CoA dehydrogenase: RBQ60_12715, RBQ60_13815.
  L-Homoserine <=> O-Phospho-L-homoserine. ATP + L-Homoserine <=> ADP + O-Phospho-L-homoserine (R01771, EC 2.7.1.39). Catalysed by homoserine kinase: thrB (RBQ60_02170).
  O-Phospho-L-homoserine <=> L-Threonine. O-Phospho-L-homoserine + H2O <=> L-Threonine + Orthophosphate (R01466, EC 4.2.3.1). Catalysed by threonine synthase: thrC (RBQ60_12460).
  L-Threonine <=> Glycine. L-Threonine <=> Glycine + Acetaldehyde (R00751, EC 4.1.2.48). Catalysed by threonine aldolase: ltaE (RBQ60_13775).
  L-Homoserine <=> L-Aspartate 4-semialdehyde. L-Homoserine + NAD+ <=> L-Aspartate 4-semialdehyde + NADH + H+ (R01773, EC 1.1.1.3). Catalysed by homoserine dehydrogenase: RBQ60_05145.
  L-Homoserine <=> L-Aspartate 4-semialdehyde. L-Homoserine + NADP+ <=> L-Aspartate 4-semialdehyde + NADPH + H+ (R01775, EC 1.1.1.3). Catalysed by homoserine dehydrogenase: RBQ60_05145.
  L-Homoserine <=> O-Succinyl-L-homoserine. Succinyl-CoA + L-Homoserine <=> CoA + O-Succinyl-L-homoserine (R01777, EC 2.3.1.46). Catalysed by homoserine O-succinyltransferase/O-acetyltransferase: metA (RBQ60_09615).
  (S)-Lactate <=> Pyruvate. (S)-Lactate + NAD+ <=> Pyruvate + NADH + H+ (R00703, EC 1.1.1.27). Catalysed by L-lactate dehydrogenase: RBQ60_00375.
  LL-2,6-Diaminoheptanedioate <=> meso-2,6-Diaminoheptanedioate (R02735, EC 5.1.1.7). Catalysed by diaminopimelate epimerase: dapF (RBQ60_02870).
  meso-2,6-Diaminoheptanedioate <=> L-Lysine. meso-2,6-Diaminoheptanedioate <=> L-Lysine + CO2 (R00451, EC 4.1.1.20). Catalysed by diaminopimelate decarboxylase: RBQ60_05935.
  Lactoyl-CoA <=> Propenoyl-CoA. Lactoyl-CoA <=> Propenoyl-CoA + H2O (R02963, EC 4.2.1.54). Catalysed by lactoyl-CoA dehydratase subunit alpha: RBQ60_10365; lactoyl-CoA dehydratase subunit beta: RBQ60_10360.
  D-Allose 6-phosphate <=> D-Allulose 6-phosphate (R09030, EC 5.3.1.6). Catalysed by ribose 5-phosphate isomerase B: rpiB.
  O-Phospho-L-serine <=> 3-Phosphonooxypyruvate. O-Phospho-L-serine + 2-Oxoglutarate <=> 3-Phosphonooxypyruvate + L-Glutamate (R04173, EC 2.6.1.52). Catalysed by phosphoserine aminotransferase: serC (RBQ60_14840).
  2,3,4,5-Tetrahydrodipicolinate <=> (2S,4S)-4-Hydroxy-2,3,4,5-tetrahydrodipicolinate. 2,3,4,5-Tetrahydrodipicolinate + NAD+ + H2O <=> (2S,4S)-4-Hydroxy-2,3,4,5-tetrahydrodipicolinate + NADH + H+ (R04198, EC 1.17.1.8). Catalysed by 4-hydroxy-tetrahydrodipicolinate reductase: dapB (RBQ60_10780).
  2,3,4,5-Tetrahydrodipicolinate <=> (2S,4S)-4-Hydroxy-2,3,4,5-tetrahydrodipicolinate. 2,3,4,5-Tetrahydrodipicolinate + NADP+ + H2O <=> (2S,4S)-4-Hydroxy-2,3,4,5-tetrahydrodipicolinate + NADPH + H+ (R04199, EC 1.17.1.8). Catalysed by 4-hydroxy-tetrahydrodipicolinate reductase: dapB.
  2,3,4,5-Tetrahydrodipicolinate <=> N-Succinyl-2-L-amino-6-oxoheptanedioate. Succinyl-CoA + 2,3,4,5-Tetrahydrodipicolinate + H2O <=> CoA + N-Succinyl-2-L-amino-6-oxoheptanedioate (R04365, EC 2.3.1.117). Catalysed by 2,3,4,5-tetrahydropyridine-2,6-dicarboxylate N-succinyltransferase: dapD (RBQ60_15135).
  N-Succinyl-LL-2,6-diaminoheptanedioate <=> N-Succinyl-2-L-amino-6-oxoheptanedioate. N-Succinyl-LL-2,6-diaminoheptanedioate + 2-Oxoglutarate <=> N-Succinyl-2-L-amino-6-oxoheptanedioate + L-Glutamate (R04475, EC 2.6.1.17). Catalysed by acetylornithine/N-succinyldiaminopimelate aminotransferase: RBQ60_00195.
  Chloroacetic acid <=> Glycolate. Chloroacetic acid + H2O <=> Glycolate + Hydrochloric acid (R05287, EC 3.8.1.2). Catalysed by 2-haloacid dehalogenase: RBQ60_11325.
  trans-3-Chloro-2-propene-1-ol <=> trans-3-Chloroallyl aldehyde. trans-3-Chloro-2-propene-1-ol + NAD+ <=> trans-3-Chloroallyl aldehyde + NADH + H+ (R05233, EC 1.1.1.1). Catalysed by alcohol dehydrogenase: RBQ60_01080; acetaldehyde dehydrogenase / alcohol dehydrogenase: adhE.
  cis-3-Chloro-2-propene-1-ol <=> cis-3-Chloroallyl aldehyde. cis-3-Chloro-2-propene-1-ol + NAD+ <=> cis-3-Chloroallyl aldehyde + NADH + H+ (R05234, EC 1.1.1.1). Catalysed by alcohol dehydrogenase: RBQ60_01080; acetaldehyde dehydrogenase / alcohol dehydrogenase: adhE.
  Lactoyl-CoA <=> (S)-Lactate. Lactoyl-CoA + Acetate <=> (S)-Lactate + Acetyl-CoA (R05508, EC 2.8.3.1). Catalysed by propionate CoA-transferase: RBQ60_07815, RBQ60_09525, RBQ60_10355.
  1-Hydroxymethylnaphthalene <=> 1-Naphthaldehyde. 1-Hydroxymethylnaphthalene + NAD+ <=> 1-Naphthaldehyde + NADH + H+ (R06917, EC 1.1.1.1). Catalysed by alcohol dehydrogenase: RBQ60_01080; acetaldehyde dehydrogenase / alcohol dehydrogenase: adhE.
  (2-Naphthyl)methanol <=> 2-Naphthaldehyde. (2-Naphthyl)methanol + NAD+ <=> 2-Naphthaldehyde + NADH + H+ (R06927, EC 1.1.1.1). Catalysed by alcohol dehydrogenase: RBQ60_01080; acetaldehyde dehydrogenase / alcohol dehydrogenase: adhE.
  2-Phenylacetamide <=> Phenylacetic acid. 2-Phenylacetamide + H2O <=> Phenylacetic acid + Ammonia (R02540, EC 3.5.1.4). Catalysed by amidase: RBQ60_09565.
  Benzamide <=> Benzoate. Benzamide + H2O <=> Benzoate + Ammonia (R05590, EC 3.5.1.4). Catalysed by amidase: RBQ60_09565.
  2,4-Diamino-6-nitrotoluene <=> 2,4-Diamino-6-hydroxylaminotoluene (R08034, EC 1.12.99.6, 1.2.7.1). Catalysed by pyruvate ferredoxin oxidoreductase alpha subunit: porA; pyruvate ferredoxin oxidoreductase beta subunit: RBQ60_09385; pyruvate ferredoxin oxidoreductase delta subunit: RBQ60_09395; pyruvate ferredoxin oxidoreductase gamma subunit: RBQ60_09400; hydrogenase large subunit: RBQ60_08955; hydrogenase small subunit: RBQ60_08960.

Modules complete in this genome
  Pentose phosphate pathway, non-oxidative phase, fructose-6P => ribose-5P (M00007)
  Phosphate acetyltransferase-acetate kinase pathway, acetyl-CoA => acetate (M00579)

Related pathways
  Glycolysis / Gluconeogenesis; Citrate cycle (TCA cycle); Pentose phosphate pathway; Fructose and mannose metabolism; Purine metabolism; Glycine, serine and threonine metabolism; Lysine biosynthesis; Lysine degradation; Tyrosine metabolism; Phenylalanine metabolism; Pyruvate metabolism; Chloroalkane and chloroalkene degradation; Naphthalene degradation; Glyoxylate and dicarboxylate metabolism; Nitrotoluene degradation; Styrene degradation; Methane metabolism; Carbon fixation by Calvin cycle; Other carbon fixation pathways; Vitamin B6 metabolism; Nicotinate and nicotinamide metabolism; Nitrogen metabolism; Sulfur metabolism
